AGORA2 Solobacterium moorei F0204: Exchange/demand reaction
Organism: Solobacterium moorei F0204
142 reactions and 109 genes.

reaction | equation | compartment | EC | gene rule | PMID
Demand for ATP, Cytosolic | ATP + H2O => ADP + H+ + phosphate | cytosol | - | - | -
DNA replication | => DNA replication | cytosol | - | (g.3055.peg.856 or g.3055.peg.723) and (g.3055.peg.1535) and (g.3055.peg.1596) and (g.3055.peg.1242) and (g.3055.peg.962) and (g.3055.peg.1526) and (g.3055.peg.602) and (g.3055.peg.1443) and (g.3055.peg.1094) and (g.3055.peg.261) and (g.3055.peg.1205) and (g.3055.peg.1573) and (g.3055.peg.1645) and (g.3055.peg.867) and (g.3055.peg.1887 or g.3055.peg.750) and (g.3055.peg.1603) and (g.3055.peg.28 or g.3055.peg.123) and (g.3055.peg.1121) and (g.3055.peg.1069) | -
Protein biosynthesis | => Protein biosynthesis | cytosol | - | (g.3055.peg.127) and (g.3055.peg.789) and (g.3055.peg.390) and (g.3055.peg.342) and (g.3055.peg.177) and (g.3055.peg.465) and (g.3055.peg.147) and (g.3055.peg.1011) and (g.3055.peg.823) and (g.3055.peg.131) and (g.3055.peg.956) and (g.3055.peg.890) and (g.3055.peg.942) and (g.3055.peg.1019) and (g.3055.peg.267) and (g.3055.peg.362) and (g.3055.peg.1306) and (g.3055.peg.173) and (g.3055.peg.549) and (g.3055.peg.1536) and (g.3055.peg.1708) and (g.3055.peg.453) and (g.3055.peg.774) and (g.3055.peg.1562) and (g.3055.peg.1589) and (g.3055.peg.139) and (g.3055.peg.163) and (g.3055.peg.1769) and (g.3055.peg.162) and (g.3055.peg.552) and (g.3055.peg.389) and (g.3055.peg.1080) and (g.3055.peg.1047) and (g.3055.peg.715) and (g.3055.peg.1600 or g.3055.peg.1665) and (g.3055.peg.1008) and (g.3055.peg.415) and (g.3055.peg.87) and (g.3055.peg.291) and (g.3055.peg.421) and (g.3055.peg.42) and (g.3055.peg.235) and (g.3055.peg.1326) and (g.3055.peg.944) and (g.3055.peg.39) and (g.3055.peg.872) and (g.3055.peg.476) and (g.3055.peg.417) and (g.3055.peg.964) and (g.3055.peg.664) and (g.3055.peg.1932) and (g.3055.peg.1865) and (g.3055.peg.1652) and (g.3055.peg.863) and (g.3055.peg.1036) and (g.3055.peg.1859) and (g.3055.peg.232) and (g.3055.peg.1073) and (g.3055.peg.1039 or g.3055.peg.1142) and (g.3055.peg.808) and (g.3055.peg.1066) and (g.3055.peg.82) and (g.3055.peg.1748) and (g.3055.peg.1299) and (g.3055.peg.696) and (g.3055.peg.1037) and (g.3055.peg.547) and (g.3055.peg.30) and (g.3055.peg.843) and (g.3055.peg.1304) and (g.3055.peg.383) and (g.3055.peg.782) and (g.3055.peg.1651) | -
RNA transcription | => RNA transcription | cytosol | - | (g.3055.peg.875) and (g.3055.peg.1337) and (g.3055.peg.1758) and (g.3055.peg.1401) and (g.3055.peg.219) and (g.3055.peg.1735) and (g.3055.peg.69 or g.3055.peg.1489) and (g.3055.peg.1144) and (g.3055.peg.629) and (g.3055.peg.484) and (g.3055.peg.902) | -
Boundary reactions, cytosol, leaves the system: 5-Methylthio-D-ribose; Hydroquinone; L-homocysteine; teichuronic acid (GlcA + GalNac, 45 repeating unit).
Boundary reactions, cytosol, both ways: 4,5-dihydroxy-2,3-pentanedione; Produced biomass; Peptidoglycan polymer (n-1 subunits).
Boundary reactions, extracellular space, both ways: meso-2,6-Diaminoheptanedioate; 2-Demethylmenaquinone 8; L-dopa; 5-hydroxy-L-tryptophan; 7-Aminoclonazepam; Acetate; Acetaldehyde; N-acetyl-D-glucosamine; Adenosylcobalamin; L-alanine; L-alanyl-L-aspartate; L-alanyl-L-glutamine; L-alanyl-L-glutamate; L-alanylglycine; L-alanyl-L-histidine; L-alanyl-L-leucine; L-alanyl-L-threonine; 7-Amino Nitrozepam; L-arabinose; Arbutin; L-arginine; Arsenobetaine; arsenite; arsenate; Butyrate; calcium(2+); Cob(I)alamin; Cob(II)alamin; Cadmium; cellobiose; L-cysteinylglycine; Chloramphenicol; Chloride; Carbon dioxide; Co2+; chromate; Cu2+; Cytidine; Clonazepam; Gemcitabine; 2,2-Difluorodeoxyuridine; Dopamine; 2-deoxy-D-ribose; Ethanol; Fe2+; Fe3+; Folate; Formate; D-Fructose; D-Galactose; galactitol; D-Glucosamine; D-glucose; Glycyl-L-asparagine; Glycyl-L-aspartate; glycine betaine; Gly-Cys; Glycyl-L-glutamine; Glycyl-L-glutamate; Glycylleucine; Glycyl-L-methionine; Glycylphenylalanine; Glycylproline; Glycyl-L-tyrosine; Guanine; proton; Water; Hg2+; L-histidine; Hypoxanthine; L-isoleucine; potassium; D-lactate; L-lactate; Lactulose; L-leucine; Maltose; Maltohexaose; maltotriose; D-Mannose; mannotriose (beta-1,4); Melibiose; D-Methionine; L-methionine; L-methionyl-L-alanine; L-Methionine Sulfoxide; magnesium; Mn2+; D-Mannitol; Menaquinone 8; Sodium; Nicotinate; Nitrosochloramphenicol; Ammonium; Nitrate; Nitrazepam, Benzalin, Neozepam; O2; octadecanoate (n-C18:0); Ornithine; Lead; L-phenylalanine; Protoheme; hydrogenphosphate; (R)-Pantothenate; L-proline; Pyridoxamine; Pyridoxal; Pyridoxine; Ubiquinone-8; D-ribose; Riboflavin; Salicin; D-glucitol; L-serine; Siroheme; sulfate; Spermidine; Serotonin; Stachyose; Succinate; Sucrose; Taurine; Thiamin; Thymidine; Trehalose; L-tryptophan; Tryptamine; L-tyrosine; uracil; L-valine; Zinc.

Genes: g.3055.peg.856, g.3055.peg.723, g.3055.peg.1535, g.3055.peg.1596, g.3055.peg.1242, g.3055.peg.962, g.3055.peg.1526, g.3055.peg.602, g.3055.peg.1443, g.3055.peg.1094, g.3055.peg.261, g.3055.peg.1205, g.3055.peg.1573, g.3055.peg.1645, g.3055.peg.867, g.3055.peg.1887, g.3055.peg.750, g.3055.peg.1603, g.3055.peg.28, g.3055.peg.123, g.3055.peg.1121, g.3055.peg.1069, g.3055.peg.127, g.3055.peg.789, g.3055.peg.390, g.3055.peg.342, g.3055.peg.177, g.3055.peg.465, g.3055.peg.147, g.3055.peg.1011, g.3055.peg.823, g.3055.peg.131, g.3055.peg.956, g.3055.peg.890, g.3055.peg.942, g.3055.peg.1019, g.3055.peg.267, g.3055.peg.362, g.3055.peg.1306, g.3055.peg.173, g.3055.peg.549, g.3055.peg.1536, g.3055.peg.1708, g.3055.peg.453, g.3055.peg.774, g.3055.peg.1562, g.3055.peg.1589, g.3055.peg.139, g.3055.peg.163, g.3055.peg.1769, g.3055.peg.162, g.3055.peg.552, g.3055.peg.389, g.3055.peg.1080, g.3055.peg.1047, g.3055.peg.715, g.3055.peg.1600, g.3055.peg.1665, g.3055.peg.1008, g.3055.peg.415, g.3055.peg.87, g.3055.peg.291, g.3055.peg.421, g.3055.peg.42, g.3055.peg.235, g.3055.peg.1326, g.3055.peg.944, g.3055.peg.39, g.3055.peg.872, g.3055.peg.476, g.3055.peg.417, g.3055.peg.964, g.3055.peg.664, g.3055.peg.1932, g.3055.peg.1865, g.3055.peg.1652, g.3055.peg.863, g.3055.peg.1036, g.3055.peg.1859, g.3055.peg.232, g.3055.peg.1073, g.3055.peg.1039, g.3055.peg.1142, g.3055.peg.808, g.3055.peg.1066, g.3055.peg.82, g.3055.peg.1748, g.3055.peg.1299, g.3055.peg.696, g.3055.peg.1037, g.3055.peg.547, g.3055.peg.30, g.3055.peg.843, g.3055.peg.1304, g.3055.peg.383, g.3055.peg.782, g.3055.peg.1651, g.3055.peg.875, g.3055.peg.1337, g.3055.peg.1758, g.3055.peg.1401, g.3055.peg.219, g.3055.peg.1735, g.3055.peg.69, g.3055.peg.1489, g.3055.peg.1144, g.3055.peg.629, g.3055.peg.484, g.3055.peg.902